One subsystem of MegaModel for ASV00058 from 10 GCFs (ModelSEED/ProjectNotebooks), a genome-scale metabolic model of Limosilactobacillus reuteri MM2-3: 6 reactions and 5 genes.
The model file names no subsystems; reactions are grouped by the subsystem or pathway that their identifiers have in BiGG, VMH, KEGG or MetaCyc, so a group may be only a fragment of its pathway.

- adenosyl-cobyric acid + D-1-Aminopropan-2-ol O-phosphate + ATP -> Adenosyl cobinamide phosphate + ADP + H+ + phosphate in the cytosol. adenosylcobinamide-phosphate synthase (EC 6.3.1.10), encoded by 585517.3.peg.179.
- S-Adenosyl-L-methionine + cobalt-precorrin 4 -> cobalt-precorrin 5 + S-Adenosyl-L-homocysteine + H+ in the cytosol. precorrin-4 C11-methyltransferase (EC 2.1.1.133), encoded by 585517.3.peg.174.
- S-Adenosyl-L-methionine + cobalt-precorrin 5 + H2O -> cobalt-precorrin 6 + Acetaldehyde + S-Adenosyl-L-homocysteine + H+ in the cytosol. precorrin-5 C1-methyltransferase (EC 2.1.1.-), encoded by 585517.3.peg.173.
- cobalt-precorrin 8 <-> Cobyrinate in the cytosol. precorrin-8X methylmutase (EC 5.4.1.2), encoded by 585517.3.peg.178.
- 2 ATP + Cobyrinate + 2 L-glutamine + H2O -> 2 ADP + Cob(II)yrinate a,c diamide + 2 L-glutamate + H+ + Diphosphate in the cytosol. Cob(II)yrinate a,c-diamide synthase (glutamine-hydrolysing) (EC 6.3.1.-), encoded by 585517.3.peg.180.
- 2 Cob(II)yrinate a,c diamide + NADH -> 2 Cob(I)yrinate a,c diamide + H+ + NAD+ in the cytosol. cob(II)yrinic acid a,c-diamide reductase (EC 1.16.8.1), encoded by 585517.3.peg.180.

Subsystem: Vitamins and Cofactor Biosynthesis